TCA cycle VI (Helicobacter) in an organism or community that the file does not name
Subsystem of Mada85 (Talon-Jost/SynCom), a genome-scale metabolic model of an organism or community that the file does not name. It holds 27 reactions and 7 genes.

reaction | equation | compartment | EC | gene rule | PMID
rxn00264_c0: (S)-Malate:oxygen oxidoreductase | O2 + L-Malate -> H2O2 + Oxaloacetate | cytosol | 1.1.5.4, 1.1.3.3 | - | -
rxn00256_c0: acetyl-CoA:oxaloacetate C-acetyltransferase (thioester-hydrolysing) | H2O + Acetyl-CoA + Oxaloacetate -> H+ + CoA + Citrate | cytosol | 2.3.3.3, 2.3.3.16, 2.3.3.1, 4.1.3.7 | gnl_DSMZ_unitig_0_quiver_consensus_685233_686501 | -
rxn00973_c0: citrate hydroxymutase | Citrate <-> Isocitrate | cytosol | 4.2.1.3, 4.2.1.4 | gnl_DSMZ_unitig_0_quiver_consensus_960319_962085 | -
rxn00198_c0: Isocitrate:NADP+ oxidoreductase (decarboxylating) | NADP + Isocitrate -> CO2 + 2-Oxoglutarate + NADPH | cytosol | 1.1.1.42 | gnl_DSMZ_unitig_0_quiver_consensus_2449663_2451873 | -
rxn31312_c0: 2-oxoglutarate synthase | H+ + CO2 + Succinyl-CoA + 2 Reducedferredoxin <-> 2-Oxoglutarate + CoA + 2 Oxidizedferredoxin | cytosol | 1.2.7.3, 1.2.7.9 | gnl_DSMZ_unitig_0_quiver_consensus_482711_480885 | -
rxn01387_c0: Isocitrate:NADP+ oxidoreductase (decarboxylating) | NADP + Isocitrate <-> H+ + NADPH + Oxalosuccinate | cytosol | 1.1.1.42 | gnl_DSMZ_unitig_0_quiver_consensus_2449663_2451873 | -
rxn00199_c0: oxalosuccinate carboxy-lyase (2-oxoglutarate-forming) | H+ + Oxalosuccinate -> CO2 + 2-Oxoglutarate | cytosol | 1.1.1.42 | gnl_DSMZ_unitig_0_quiver_consensus_2449663_2451873 | -
rxn15278_c0: Isocitrate:NADP+ oxidoreductase | NADP + D-threo-Isocitric acid <-> H+ + NADPH + Oxalosuccinate | cytosol | 1.1.1.42 | gnl_DSMZ_unitig_0_quiver_consensus_2449663_2451873 | -
rxn15279_c0: Isocitrate:NADP+ oxidoreductase | NADP + D-erythro-Isocitric acid <-> H+ + NADPH + Oxalosuccinate | cytosol | 1.1.1.42 | gnl_DSMZ_unitig_0_quiver_consensus_2449663_2451873 | -
rxn01388_c0: isocitrate hydro-lyase (cis-aconitate-forming) | Isocitrate <-> H2O + cis-Aconitate | cytosol | 4.2.1.3, 4.2.1.4 | gnl_DSMZ_unitig_0_quiver_consensus_960319_962085 | -
rxn00974_c0: citrate hydro-lyase (cis-aconitate-forming) | Citrate <-> H2O + cis-Aconitate | cytosol | 4.2.1.3, 4.2.1.4 | gnl_DSMZ_unitig_0_quiver_consensus_960319_962085 | -
rxn15280_c0: isocitrate hydro-lyase (cis-aconitate-forming) | D-threo-Isocitric acid <-> H2O + cis-Aconitate | cytosol | 4.2.1.3, 4.2.1.4 | gnl_DSMZ_unitig_0_quiver_consensus_960319_962085 | -
rxn15281_c0: isocitrate hydro-lyase (cis-aconitate-forming) | D-erythro-Isocitric acid <-> H2O + cis-Aconitate | cytosol | 4.2.1.3, 4.2.1.4 | gnl_DSMZ_unitig_0_quiver_consensus_960319_962085 | -
rxn15171_c0: citrate hydroxymutase | Citrate <-> D-threo-Isocitric acid | cytosol | 4.2.1.3, 4.2.1.4 | gnl_DSMZ_unitig_0_quiver_consensus_960319_962085 | -
rxn15022_c0: Isocitrate:NADP+ oxidoreductase (decarboxylating) | NADP + D-threo-Isocitric acid -> CO2 + 2-Oxoglutarate + NADPH | cytosol | 1.1.1.42 | gnl_DSMZ_unitig_0_quiver_consensus_2449663_2451873 | -
rxn15172_c0: citrate hydroxymutase | Citrate <-> D-erythro-Isocitric acid | cytosol | 4.2.1.3, 4.2.1.4 | gnl_DSMZ_unitig_0_quiver_consensus_960319_962085 | -
rxn15023_c0: Isocitrate:NADP+ oxidoreductase (decarboxylating) | NADP + D-erythro-Isocitric acid -> CO2 + 2-Oxoglutarate + NADPH | cytosol | 1.1.1.42 | gnl_DSMZ_unitig_0_quiver_consensus_2449663_2451873 | -
rxn00799_c0: (S)-malate hydro-lyase (fumarate-forming) | L-Malate <-> H2O + Fumarate | cytosol | 4.2.1.2 | gnl_DSMZ_unitig_0_quiver_consensus_3124654_3123254 | -
rxn08527_c0: fumarate reductase | Fumarate + Menaquinol 8 -> Succinate + Menaquinone 8 | cytosol | 1.3.5.1 | gnl_DSMZ_unitig_0_quiver_consensus_2627050_2626478 and gnl_DSMZ_unitig_0_quiver_consensus_2628999_2627053 | -
rxn09272_c0: fumarate reductase complex (i.e. FRD, involved in anaerobic respiration, repressed in aerobic respiration) | Succinate + Ubiquinone-8 -> Fumarate + Ubiquinol-8 | cytosol | 1.3.5.1 | gnl_DSMZ_unitig_0_quiver_consensus_2628999_2627053 | -
rxn08528_c0: fumarate reductase | Fumarate + 2-Demethylmenaquinol 8 -> Succinate + 2-Demethylmenaquinone 8 | cytosol | 1.3.5.1 | gnl_DSMZ_unitig_0_quiver_consensus_2627050_2626478 and gnl_DSMZ_unitig_0_quiver_consensus_2628999_2627053 | -
rxn09417_c0: Succinic dehydrogenase | Succinate + Ubiquinone-6 -> Fumarate + Ubiquinol-6 | cytosol | 1.3.5.1 | gnl_DSMZ_unitig_0_quiver_consensus_2628999_2627053 | -
rxn13706_c0: succinate dehydrogenase (menaquinol 7:0 proton) | Fumarate [cytosol] + mql7 [extracellular space] <-> Succinate [cytosol] + Menaquinone 7 [extracellular space] | several | 1.3.5.1 | gnl_DSMZ_unitig_0_quiver_consensus_2627050_2626478 and gnl_DSMZ_unitig_0_quiver_consensus_2628999_2627053 | -
rxn13707_c0: succinate dehydrogenase (methylmenaquinol 7: 0proton) | Fumarate [cytosol] + methymenaquinol 7 [extracellular space] -> Succinate [cytosol] + methylmenaquinone 7 [extracellular space] | several | 1.3.5.1 | gnl_DSMZ_unitig_0_quiver_consensus_2627050_2626478 and gnl_DSMZ_unitig_0_quiver_consensus_2628999_2627053 | -
rxn08901_c0: Malate dehydrogenase (menaquinone 8 as acceptor) | L-Malate + Menaquinone 8 -> Oxaloacetate + Menaquinol 8 | cytosol | 1.1.5.4, 1.1.3.3 | - | -
rxn08900_c0: FAD-dependent malate dehydrogenase | L-Malate + Ubiquinone-8 -> Oxaloacetate + Ubiquinol-8 | cytosol | 1.1.5.4, 1.1.3.3 | - | -
rxn10985_c0: MDH4 | L-Malate + Menaquinone6 -> Oxaloacetate + Menaquinol6 | cytosol | 1.1.5.4, 1.1.3.3 | - | -